# Fructose and mannose metabolism - Klebsiella ornithinolytica B6
KEGG pathway ror00051
Organism: Klebsiella ornithinolytica B6 (Prokaryotes > Bacteria > Enterobacteria > Klebsiella)
Derived from the reference map by orthology, which does not show that the pathway is active here.
Class: Metabolism > Carbohydrate metabolism

[Reactions]
* D-Fructose 6-phosphate <=> D-Mannose 6-phosphate. D-Mannose 6-phosphate <=> D-Fructose 6-phosphate (R00772, EC 5.3.1.8). Catalysed by mannose-6-phosphate isomerase: RORB6_05205.
* D-Fructose => D-Fructose 6-phosphate. ATP + D-Fructose <=> ADP + D-Fructose 6-phosphate (R00760, EC 2.7.1.4). Catalysed by fructokinase: RORB6_12500, RORB6_13545.
* D-Fructose 6-phosphate => D-Fructose 1,6-bisphosphate. ATP + D-Fructose 6-phosphate <=> ADP + D-Fructose 1,6-bisphosphate (R00756, EC 2.7.1.11). Catalysed by 6-phosphofructokinase 1: RORB6_18190, RORB6_18360; 6-phosphofructokinase 2: RORB6_04025.
* D-Fructose 1,6-bisphosphate => D-Fructose 6-phosphate. D-Fructose 1,6-bisphosphate + H2O <=> D-Fructose 6-phosphate + Orthophosphate (R00762, EC 3.1.3.11). Catalysed by fructose-1,6-bisphosphatase II: glpX (RORB6_19285); fructose-1,6-bisphosphatase I: RORB6_16435.
* D-Fructose 1,6-bisphosphate <=> D-Glyceraldehyde 3-phosphate. D-Fructose 1,6-bisphosphate <=> Glycerone phosphate + D-Glyceraldehyde 3-phosphate (R01068, EC 4.1.2.13). Catalysed by fructose-bisphosphate aldolase, class II: RORB6_18345, RORB6_22740; fructose-bisphosphate aldolase, class I: RORB6_01815, RORB6_06445.
* D-Glyceraldehyde 3-phosphate <=> Glycerone phosphate (R01015, EC 5.3.1.1). Catalysed by triosephosphate isomerase (TIM): tpiA (RORB6_19265).
* D-Fructose 1-phosphate <=> Glycerone phosphate + D-Glyceraldehyde (R02568, EC 4.1.2.13). Catalysed by fructose-bisphosphate aldolase, class II: RORB6_18345, RORB6_22740; fructose-bisphosphate aldolase, class I: RORB6_01815, RORB6_06445.
* D-Fructose 1-phosphate => D-Fructose 1,6-bisphosphate. ATP + D-Fructose 1-phosphate <=> ADP + D-Fructose 1,6-bisphosphate (R13203, EC 2.7.1.56). Catalysed by 1-phosphofructokinase: fruK (RORB6_01515).
* D-Fructose => D-Fructose 1-phosphate. Protein N(pi)-phospho-L-histidine + D-Fructose <=> Protein histidine + D-Fructose 1-phosphate (R03232, EC 2.7.1.202). Catalysed by fructose PTS system EIIBC or EIIC component: RORB6_01520.
* D-Mannose => D-Mannose 6-phosphate. Protein N(pi)-phospho-L-histidine + D-Mannose <=> Protein histidine + D-Mannose 6-phosphate (R02630, EC 2.7.1.191). Catalysed by mannose PTS system EIIA component: RORB6_15065; mannose PTS system EIIAB component: RORB6_03115; mannose PTS system EIIC component: RORB6_03110, RORB6_15075; mannose PTS system EIID component: RORB6_03105.
* L-Rhamnose <=> L-Rhamnulose (R02437, EC 5.3.1.14). Catalysed by L-rhamnose isomerase: RORB6_18245.
* L-Rhamnulose => L-Rhamnulose 1-phosphate. ATP + L-Rhamnulose <=> ADP + L-Rhamnulose 1-phosphate (R03014, EC 2.7.1.5). Catalysed by rhamnulokinase: rhaB (RORB6_18240).
* L-Rhamnulose 1-phosphate => (S)-Lactaldehyde + Glycerone phosphate. L-Rhamnulose 1-phosphate <=> Glycerone phosphate + (S)-Lactaldehyde (R02263, EC 4.1.2.19). Catalysed by rhamnulose-1-phosphate aldolase: RORB6_18250.
* L-Rhamnonate => 2-Dehydro-3-deoxy-L-rhamnonate. L-Rhamnonate <=> 2-Dehydro-3-deoxy-L-rhamnonate + H2O (R03774, EC 4.2.1.90). Catalysed by L-rhamnonate dehydratase: RORB6_01250.
* 2-Dehydro-3-deoxy-L-rhamnonate => (S)-Lactaldehyde. 2-Dehydro-3-deoxy-L-rhamnonate <=> (S)-Lactaldehyde + Pyruvate (R02261, EC 4.1.2.53). Catalysed by 2-dehydro-3-deoxy-L-rhamnonate aldolase: RORB6_01260.
* D-Sorbitol <=> D-Fructose. D-Sorbitol + NAD+ <=> D-Fructose + NADH + H+ (R00875, EC 1.1.1.14). Catalysed by L-iditol 2-dehydrogenase: RORB6_21225.
* alpha-D-Glucose <=> D-Fructose (R00878, EC 5.3.1.5). Catalysed by xylose isomerase: RORB6_02550, RORB6_16020, RORB6_19690.
* D-Sorbitol => Sorbitol 6-phosphate. Protein N(pi)-phospho-L-histidine + D-Sorbitol <=> Protein histidine + Sorbitol 6-phosphate (R05820, EC 2.7.1.198). Catalysed by glucitol/sorbitol PTS system EIIA component: RORB6_09040, RORB6_24040; glucitol/sorbitol PTS system EIIB component: srlE (RORB6_24045); glucitol/sorbitol PTS system EIIC component: srlA (RORB6_24050).
* Sorbitol 6-phosphate <=> Sorbose 1-phosphate. Sorbitol 6-phosphate + NADP+ <=> Sorbose 1-phosphate + NADPH + H+ (R03234, EC 1.1.1.-). Catalysed by L-sorbose 1-phosphate reductase: RORB6_17435.
* Sorbitol 6-phosphate <=> D-Fructose 6-phosphate. Sorbitol 6-phosphate + NAD+ <=> D-Fructose 6-phosphate + NADH + H+ (R07133, EC 1.1.1.140). Catalysed by sorbitol-6-phosphate 2-dehydrogenase: RORB6_17410, RORB6_24035.
* L-Fucose <=> L-Fuculose (R03163, EC 5.3.1.25, 5.3.1.3). Catalysed by L-fucose/D-arabinose isomerase: fucI (RORB6_23515).
* L-Fuculose => L-Fuculose 1-phosphate. ATP + L-Fuculose <=> ADP + L-Fuculose 1-phosphate (R03241, EC 2.7.1.51). Catalysed by L-fuculokinase: RORB6_06455, RORB6_23510.
* L-Fuculose 1-phosphate => (S)-Lactaldehyde + Glycerone phosphate. L-Fuculose 1-phosphate <=> Glycerone phosphate + (S)-Lactaldehyde (R02262, EC 4.1.2.17). Catalysed by L-fuculose-phosphate aldolase: RORB6_23525.
* D-Allose => D-Allose 6-phosphate. ATP + D-Allose <=> ADP + D-Allose 6-phosphate (R03576, EC 2.7.1.55). Catalysed by allose kinase: RORB6_17055.
* D-Allose 6-phosphate <=> D-Allulose 6-phosphate (R09030, EC 5.3.1.6). Catalysed by ribose 5-phosphate isomerase B: RORB6_09035, RORB6_17025.
* D-Allulose 6-phosphate <=> D-Fructose 6-phosphate (R09031, EC 5.1.3.-). Catalysed by D-allulose-6-phosphate 3-epimerase: RORB6_17050.
* L-Sorbose => Sorbose 1-phosphate. Protein N(pi)-phospho-L-histidine + L-Sorbose <=> Protein histidine + Sorbose 1-phosphate (R04076, EC 2.7.1.206). Catalysed by sorbose PTS system EIIA component: RORB6_17415; sorbose PTS system EIIB component: RORB6_17420; sorbose PTS system EIIC component: RORB6_17425; sorbose PTS system EIID component: RORB6_17430.
* L-Fucose => L-Fucono-1,5-lactone. L-Fucose + NAD+ <=> L-Fucono-1,5-lactone + NADH + H+ (R08926, EC 1.1.1.122). Catalysed by D-threo-aldose 1-dehydrogenase: RORB6_02375.
* D-Mannitol 1-phosphate <=> D-Fructose 6-phosphate. D-Mannitol 1-phosphate + NAD+ <=> D-Fructose 6-phosphate + NADH + H+ (R00758, EC 1.1.1.17). Catalysed by mannitol-1-phosphate 5-dehydrogenase: RORB6_19535.
* Mannitol <=> D-Fructose. Mannitol + NAD+ <=> D-Fructose + NADH + H+ (R00868, EC 1.1.1.11). Catalysed by D-arabinitol 4-dehydrogenase: RORB6_01845.
* D-Mannitol 1-phosphate <=> Mannitol. D-Mannitol 1-phosphate + H2O <=> Mannitol + Orthophosphate (R02167, EC 3.1.3.22). Catalysed by mannitol-1-/sugar-/sorbitol-6-phosphatase: RORB6_01100; mannitol-1-/sugar-/sorbitol-6-/2-deoxyglucose-6-phosphatase: RORB6_01860, RORB6_08460.
* Mannitol => D-Mannitol 1-phosphate. Protein N(pi)-phospho-L-histidine + Mannitol <=> Protein histidine + D-Mannitol 1-phosphate (R02704, EC 2.7.1.197). Catalysed by mannitol PTS system EIIA component: RORB6_07595; mannitol PTS system EIICBA or EIICB component: RORB6_19540.

[Compounds on the reference map, across all species]
D-Fructose 6-phosphate; D-Fructose; GDP-mannose; Glycerone phosphate; D-Glyceraldehyde 3-phosphate; D-Mannose; (S)-Lactate; L-Sorbose; alpha-D-Glucose; D-Mannose 6-phosphate; GDP-L-fucose; D-Fructose 1,6-bisphosphate; Mannitol; (S)-Lactaldehyde; Mannan; L-Rhamnose; D-Glyceraldehyde; D-Mannose 1-phosphate; D-Mannitol 1-phosphate; beta-D-Fructose 2,6-bisphosphate; D-Sorbitol; L-Rhamnulose; GDP-D-mannuronate; L-Fucose; D-Fructose 1-phosphate; Sorbitol 6-phosphate; L-Fuculose 1-phosphate; L-Rhamnulose 1-phosphate; GDP-4-dehydro-6-deoxy-D-mannose; Fructan; D-Allose; L-Fuconate; L-Fuculose; (Alginate)n; L-Rhamnonate; L-Rhamnofuranose; 1,4-beta-D-Mannan; Sorbose 1-phosphate; D-Allose 6-phosphate; GDP-6-deoxy-D-talose; L-Fucose 1-phosphate; L-Rhamnono-1,4-lactone; GDP-6-deoxy-D-mannose; beta-D-Fructose 2-phosphate; 2-Dehydro-3-deoxy-L-fuconate; 2-Dehydro-3-deoxy-L-rhamnonate; (beta-D-Mannuronate)n; Oligouronide with 4-deoxy-alpha-L-erythro-hex-4-enopyranuronosyl group; ADP-mannose; 2-(alpha-D-Mannosyl)-3-phosphoglycerate; 2-O-(alpha-D-Mannosyl)-D-glycerate; L-Fucono-1,5-lactone; D-Allulose 6-phosphate; 2,4-Diketo-3-deoxy-L-fuconate; beta-L-Fucopyranose

[Related pathways]
* Glycolysis / Gluconeogenesis; Galactose metabolism; Ascorbate and aldarate metabolism; Amino sugar and nucleotide sugar metabolism; Pyruvate metabolism
